Urea cycle in Staphylococcus aureus M0391
Subsystem of AGORA2 Staphylococcus aureus M0391, a genome-scale metabolic model of Staphylococcus aureus M0391, version 2.01. It holds 6 reactions and 6 genes.

1. N-acetylglutamate synthase (ACGS), EC 2.3.1.1
   Acetyl-CoA + L-glutamate => N-acetyl-L-glutamate(2-) + CoA + H+  (cytosol)
   Genes: 1157027.3.721_19_1.peg or 1157027.3.721_19_1.peg
   MetaNetX MNXR30582

2. Acetylornithine deacetylase, reversible (ACODAr), EC 3.5.1.14, 3.5.1.16
   N(2)-acetyl-L-ornithine + H2O <=> Acetate + Ornithine  (cytosol)
   Genes: 1157027.3.723.peg
   MetaNetX MNXR30607

3. ornithine carbamoyltransferase (OCBT), EC 2.1.3.3
   Carbamoyl phosphate + Ornithine <=> L-citrulline + H+ + phosphate  (cytosol)
   Genes: 1157027.3.1697_21.peg or 1157027.3.464_21.peg
   MetaNetX MNXR51003

4. N-acetyl-g-glutamyl-phosphate reductase (AGPR), EC 1.2.1.38
   2-acetamido-5-oxopentanoate + NADP+ + phosphate <=> N-acetyl-L-gamma-glutamyl phosphate(3-) + H+ + NADPH  (cytosol)
   Genes: 1157027.3.720.peg
   MetaNetX MNXR571

5. Arginase (ARGN), EC 3.5.3.1
   L-arginine + H2O => Ornithine + Urea  (cytosol)
   Genes: SYW_RS17740
   Rhea 20572; KEGG R00551; MetaNetX MNXR95945

6. Spermidine Synthase (SPMS), EC 2.5.1.16
   S-Adenosylmethioninamine + Putrescine => 5-Methylthioadenosine + H+ + Spermidine  (cytosol)
   KEGG R01920; MetaNetX MNXR95860